One subsystem of Path2Models BMID000000142819, a genome-scale metabolic model of Ornithobacterium rhinotracheale (strain ATCC 51463 / DSM 15997 / CCUG 23171 / LMG 9086): 16 reactions and 21 genes.
The model assigns no subsystems; reactions are grouped by the KEGG pathway of their KEGG reaction, so a group may be only a fragment of its pathway. Arrows are two-way because the pipeline did not curate directions.

1. D-fructose-1,6-bisphosphate D-glyceraldehyde-3-phosphate-lyase (glycerone-phosphate-forming), EC 4.1.2.13
   D-fructofuranose 1,6-bisphosphate(4-) ⇌ D-glyceraldehyde 3-phosphate + glycerone phosphate  (intracellular)
   Genes: fbaA [Ornrh_1166]
   KEGG R01068, R01070

2. ATP:D-fructose-6-phosphate 1-phosphotransferase, EC 2.7.1.11
   H(+) + D-fructofuranose 1,6-bisphosphate(4-) + ADP ⇌ ATP + beta-D-fructofuranose 6-phosphate(2-)  (intracellular)
   Genes: pfkA [Ornrh_0193] or fbp [Ornrh_0753]
   KEGG R00756, R04779

3. D-Fructose-1,6-bisphosphate 1-phosphohydrolase, EC 3.1.3.11
   H2O + D-fructofuranose 1,6-bisphosphate(4-) ⇌ beta-D-fructofuranose 6-phosphate(2-) + phosphate  (intracellular)
   Genes: fbp [Ornrh_0753] or pfkA [Ornrh_0193]
   KEGG R00762, R04780

4. (S)-malate:NAD+ oxidoreductase, EC 1.1.1.299, 1.1.1.37, 1.1.1.38
   H(+) + NADH(2-) + oxaloacetate ⇌ NAD(+) + (S)-malate  (intracellular)
   Genes: mdh [Ornrh_0641]
   KEGG R00342

5. 3-Phospho-D-glycerate:NAD+ 2-oxidoreductase, EC 1.1.1.95
   H(+) + NADH(2-) + 3-phospho-hydroxypyruvate ⇌ 3-phospho-D-glycerate + NAD(+)  (intracellular)
   Genes: ORNRH_RS00870 [Ornrh_0174] or ORNRH_RS07065 [Ornrh_1463]
   KEGG R01513

6. 2-Phospho-D-glycerate 2,3-phosphomutase, EC 5.4.2.1, 5.4.2.4
   3-phospho-D-glycerate ⇌ 2-phospho-D-glycerate  (intracellular)
   Genes: ORNRH_RS01690 [Ornrh_0338] or ORNRH_RS07010 [Ornrh_1452] or gpmI [Ornrh_1870]
   KEGG R01518

7. 2-phospho-D-glycerate hydro-lyase (phosphoenolpyruvate-forming), EC 4.2.1.11
   H2O + phosphoenolpyruvate ⇌ 2-phospho-D-glycerate  (intracellular)
   Genes: eno [Ornrh_0446]
   KEGG R00658

8. 3-Phosphoserine:2-oxoglutarate aminotransferase, EC 2.6.1.52
   2-oxoglutarate + O-phospho-L-serine ⇌ 3-phospho-hydroxypyruvate + L-glutamate  (intracellular)
   Genes: serC [Ornrh_0175]
   KEGG R04173

9. acetyl-CoA:phosphate acetyltransferase, EC 2.3.1.8
   CoA + acetyl phosphate(2-) ⇌ acetyl-CoA(4-) + phosphate  (intracellular)
   Genes: pta [Ornrh_2294]
   KEGG R00230

10. pyruvate:ferredoxin 2-oxidoreductase (CoA-acetylating), EC 1.2.7.-, 1.2.7.1
   H(+) + CO(2) + reduced ferredoxin + acetyl-CoA(4-) ⇌ CoA + oxidized ferredoxin + pyruvate  (intracellular)
   Genes: lpdA [Ornrh_0516] or lpdA [Ornrh_1916] or pdhA [Ornrh_1930] or ORNRH_RS09295 [Ornrh_1931] or ORNRH_RS09630 [Ornrh_1995]
   KEGG R01196

11. ATP:pyruvate,water phosphotransferase, EC 2.7.9.2
   H2O + pyruvate + ATP ⇌ 2 H(+) + AMP + phosphoenolpyruvate + phosphate  (intracellular)
   Genes: pyk [Ornrh_1270]
   KEGG R00199

12. phosphate:oxaloacetate carboxy-lyase (adding phosphate;phosphoenolpyruvate-forming), EC 4.1.1.31
   H(+) + oxaloacetate + phosphate ⇌ CO(2) + H2O + phosphoenolpyruvate  (intracellular)
   Genes: pckA [Ornrh_1275]
   KEGG R00345

13. ATP:acetate phosphotransferase, EC 2.7.2.1, 2.7.2.15
   acetyl phosphate(2-) + ADP ⇌ acetate + ATP  (intracellular)
   Genes: ORNRH_RS11055 [Ornrh_2293]
   KEGG R00315

14. 5,10-Methylenetetrahydrofolate:glycine hydroxymethyltransferase, EC 2.1.2.1
   (6R)-5,10-methylenetetrahydrofolate + H2O + glycine ⇌ L-serine + (6S)-5,6,7,8-tetrahydrofolate  (intracellular)
   Genes: glyA [Ornrh_0036] or gcvT [Ornrh_2342]
   KEGG R00945

15. 5,10-methylenetetrahydromethanopterin:glycine hydroxymethyltransferase, EC 2.1.2.-, 2.1.2.1
   H2O + glycine + 5,10-methylenetetrahydromethanopterin(3-) ⇌ L-serine + 5,6,7,8-tetrahydromethanopterin(3-)  (intracellular)
   Genes: glyA [Ornrh_0036]
   KEGG R09099

16. L-Serine:glyoxylate aminotransferase, EC 2.6.1.45
   L-serine + glyoxylate ⇌ glycine + 3-hydroxypyruvate  (intracellular)
   Genes: glyA [Ornrh_0036]
   KEGG R00588

Subsystem: Methane metabolism